One subsystem of 946235.3 (emmamglass/ProbioticsAndWomensHealth), a genome-scale metabolic model of Oceanobacillus massiliensis str. N'diop: 6 reactions and 1 gene.
The model file names no subsystems; reactions are grouped by the subsystem or pathway that their identifiers have in BiGG, VMH, KEGG or MetaCyc, so a group may be only a fragment of its pathway.
The model names genes by KEGG entries, such as vir:X953_14690. These are probably homologs, not this organism's own genes.

1. 2-(2'-methylthio)ethylmalate hydroxymutase, EC 5.4.4.-
   2-(2'-Methylthio)ethylmalate ⇌ 3-(2'-Methylthio)ethylmalate  (cytosol)
   Genes: vir:X953_14690

2. 2-(3'-methylthio)heptylmalate hydroxymutase, EC 5.4.4.-
   2-(7'-Methylthio)heptylmalate ⇌ 3-(7'-Methylthio)heptylmalate  (cytosol)
   Genes: vir:X953_14690

3. 2-(3'-methylthio)butylmalate hydroxymutase, EC 5.4.4.-
   2-(4'-Methylthio)butylmalate ⇌ 3-(4'-Methylthio)butylmalate  (cytosol)
   Genes: vir:X953_14690

4. 2-(3'-methylthio)pentylmalate hydroxymutase, EC 5.4.4.-
   2-(5'-Methylthio)pentylmalate ⇌ 3-(5'-Methylthio)pentylmalate  (cytosol)
   Genes: vir:X953_14690

5. 2-(3'-methylthio)hexylmalate hydroxymutase, EC 5.4.4.-
   2-(6'-Methylthio)hexylmalate ⇌ 3-(6'-Methylthio)hexylmalate  (cytosol)
   Genes: vir:X953_14690

6. 2-(3'-methylthio)propylmalate hydroxymutase, EC 5.4.4.-
   2-(3'-Methylthio)propylmalate ⇌ 3-(3'-Methylthio)propylmalate  (cytosol)
   Genes: vir:X953_14690

Subsystem: Glucosinolate biosynthesis